Lysine biosynthesis in Methylocystis bryophila
Subsystem of mbry_add_c0_from_modelseed (xinlia/BuildGEM), a genome-scale metabolic model of Methylocystis bryophila. It holds 11 reactions and 11 genes.
The model file names no subsystems; reactions are grouped by the subsystem or pathway that their identifiers have in BiGG, VMH, KEGG or MetaCyc, so a group may be only a fragment of its pathway.

1. 2,3,4,5-Tetrahydrodipicolinate:NAD+ oxidoreductase, EC 1.3.1.26
   tetrahydrodipicolinate + NAD → Dihydrodipicolinate + NADH + H+  (cytosol)
   Genes: B1812_08655

2. L-aspartate-4-semialdehyde hydro-lyase [adding pyruvate and cyclizing; (2S,4S)-4-hydroxy-2,3,4,5-tetrahydrodipicolinate-forming], EC 4.3.3.7
   Pyruvate + L-Aspartate4-semialdehyde → (2S,4S)-4-Hydroxy-2,3,4,5-tetrahydrodipicolinate + H2O + H+  (cytosol)
   Genes: B1812_00340 or B1812_13785

3. Succinyl-CoA:2,3,4,5-tetrahydropyridine-2,6-dicarboxylate N-succinyltransferase, EC 2.3.1.117
   H2O + Succinyl-CoA + tetrahydrodipicolinate → N-Succinyl-L-2-amino-6-oxopimelate + CoA  (cytosol)
   Genes: B1812_02260

4. N-Succinyl-L-2,6-diaminoheptanedioate:2-oxoglutarate amino-transferase, EC 2.6.1.17
   N-Succinyl-L-2,6-diaminopimelate + 2-Oxoglutarate ⇌ L-Glutamate + N-Succinyl-L-2-amino-6-oxopimelate  (cytosol)
   Genes: B1812_12450

5. N-Succinyl-LL-2,6-diaminoheptanedioate amidohydrolase, EC 3.5.1.18
   H2O + N-Succinyl-L-2,6-diaminopimelate → LL-2,6-Diaminopimelate + Succinate  (cytosol)
   Genes: B1812_02270

6. LL-2,6-Diaminoheptanedioate 2-epimerase, EC 5.1.1.7
   LL-2,6-Diaminopimelate ⇌ meso-2,6-Diaminopimelate  (cytosol)
   Genes: B1812_00195

7. meso-2,6-diaminoheptanedioate carboxy-lyase (L-lysine-forming), EC 4.1.1.20
   H+ + meso-2,6-Diaminopimelate → L-Lysine + CO2  (cytosol)
   Genes: B1812_04985

8. UDP-N-acetylmuramoyl-L-alanyl-D-glutamate:(L)-meso-2,6-diaminoheptanedioate gamma-ligase (ADP-forming), EC 6.3.2.13
   UDP-N-acetylmuramoyl-L-alanyl-D-glutamate + ATP + meso-2,6-Diaminopimelate → ADP + Phosphate + H+ + UDP-N-acetylmuramoyl-L-alanyl-D-gamma-glutamyl-meso-2-6-diaminopimelate  (cytosol)
   Genes: B1812_11695

9. UDP-N-acetylmuramoyl-L-alanyl-D-glutamyl-meso-2,6-diaminoheptanedioate:D-alanyl-D-alanine ligase(ADP-forming), EC 6.3.2.10, 6.3.2.15
   Ala-Ala + UDP-N-acetylmuramoyl-L-alanyl-D-gamma-glutamyl-meso-2-6-diaminopimelate + ATP → UDP-N-acetylmuramoyl-L-alanyl-D-glutamyl-6-carboxy-L-lysyl-D-alanyl- D-alanine + ADP + Phosphate + H+  (cytosol)
   Genes: B1812_11700

10. acetyl-CoA:2-oxoglutarate C-acetyltransferase (thioester-hydrolysing, carboxymethyl forming), EC 2.3.3.14, 4.1.3.21
   Homocitrate + CoA + H+ → H2O + Acetyl-CoA + 2-Oxoglutarate  (cytosol)
   Genes: B1812_07905

11. 2,3,4,5-Tetrahydrodipicolinate:NADP+ oxidoreductase, EC 1.3.1.26
   NADP + tetrahydrodipicolinate → NADPH + H+ + Dihydrodipicolinate  (cytosol)
   Genes: B1812_08655

Genes: B1812_08655, B1812_00340, B1812_13785, B1812_11700, B1812_02260, B1812_12450, B1812_02270, B1812_00195, B1812_04985, B1812_11695, B1812_07905